Riboflavin metabolism in Eisenbergiella massiliensis
Subsystem of 1720294.6 (emmamglass/ProbioticsAndWomensHealth), a genome-scale metabolic model of Eisenbergiella massiliensis. It holds 6 reactions and 14 genes.
The model file names no subsystems; reactions are grouped by the subsystem or pathway that their identifiers have in BiGG, VMH, KEGG or MetaCyc, so a group may be only a fragment of its pathway.
The model names genes by KEGG entries, such as eav:EH197_21455. These are probably homologs, not this organism's own genes.

reaction | equation | compartment | EC | gene rule | PMID
5-amino-6-(5-phosphoribitylamino)uracil phosphatase | 5-Amino-6--5-phosphoribitylaminouracil + H2O -> 4--1-D-Ribitylamino-5-aminouracil + Phosphate | cytosol | 3.1.3.-, 3.1.3.104 | eav:EH197_21455 or kpn:KPN_00875 or pchi:PC41400_25605 or lkl:DKL58_04795 or erm:EYR00_04730 or bco:Bcell_4192 or blab:EYS05_01085 or vhl:BME96_15615 or clt:CM240_0372 | -
GTP 7,8-8,9-dihydrolase (diphosphate-forming) | 3 H2O + GTP -> 2,5-Diamino-6-(5'-phosphoribosylamino)-4-pyrimidineone + PPi + Formate + 3 H+ | cytosol | 3.5.4.25 | pgb:H744_1c1221 | -
Fad Pyrophosphatase | H2O + FAD -> AMP + FMN + 2 H+ | cytosol | 3.6.1.18, 3.6.1.9 | nah:F5544_28270 | -
Fmn Hydrolase | H2O + FMN -> Riboflavin + Phosphate + H+ | cytosol | 3.1.3.-, 3.1.3.102, 3.1.3.2 | eav:EH197_21455 or kpn:KPN_00875 or lkl:DKL58_04795 or erm:EYR00_04730 | -
ATP:riboflavin 5'-phosphotransferase | ATP + Riboflavin <-> ADP + FMN | cytosol | 2.7.1.26 | sbr:SY1_23010 or fpla:A4U99_08190 or bpb:bpr_I0970 | -
ATP:FMN adenylyltransferase | ATP + FMN -> PPi + FAD | cytosol | 2.7.7.2 | sbr:SY1_23010 or fpla:A4U99_08190 or bpb:bpr_I0970 | -